Gut microbiome atlas model msp_0055: Pyrimidine metabolism
Organism: Firmicutes bacterium CAG:65 / [Clostridium] sp. 2789STDY5608883 (metagenomic species pangenome msp_0055)
51 reactions.
The model file names no subsystems; reactions are grouped by the subsystem or pathway that their identifiers have in BiGG, VMH, KEGG or MetaCyc, so a group may be only a fragment of its pathway.

- H2O + UDP-glucose => Glucose-1-phosphate + UMP in the cytosol. UDPglucose pyrophosphohydrolase (EC 3.6.1.8, 3.6.1.9, 3.6.1.45), no gene assigned.
- ATP + UMP <=> ADP + UDP in the cytosol. ATP:nucleoside-phosphate phosphotransferase (EC 2.7.4.4, 2.7.4.14, 2.7.4.22, 2.7.4.-), no gene assigned.
- H2O + UMP => Phosphate + H+ + Uridine in the cytosol. Uridine 5'-monophosphate phosphohydrolase (EC 3.1.3.5, 3.1.3.5), no gene assigned.
- ATP + Uridine => ADP + UMP in the cytosol. ATP:uridine 5'-phosphotransferase (EC 2.7.1.48), no gene assigned.
- H+ + Orotidylic acid <=> CO2 + UMP in the cytosol. Orotidine-5'-phosphate carboxy-lyase (EC 4.1.1.23), no gene assigned.
- UTP + Uridine => UDP + UMP in the cytosol. UTP:uridine 5'-phosphotransferase (EC 2.7.1.48), no gene assigned.
- GTP + Uridine => GDP + UMP in the cytosol. GTP:uridine 5'-phosphotransferase (EC 2.7.1.48), no gene assigned.
- ITP + Uridine => IDP + UMP in the cytosol. ITP:uridine 5'-phosphotransferase (EC 2.7.1.48), no gene assigned.
- H2O + Uridine <=> Uracil + D-Ribose in the cytosol. Uridine ribohydrolase (EC 3.2.2.3, 3.2.2.8), no gene assigned.
- Uracil + PRPP => PPi + UMP in the cytosol. UMP:pyrophosphate phosphoribosyltransferase (EC 2.4.2.9), no gene assigned.
- Phosphate + H+ + Uridine <=> Uracil + Ribose 1-phosphate in the cytosol. Uridine:orthophosphate ribosyltransferase (EC 2.4.2.2, 2.4.2.3), no gene assigned.
- Phosphate + H+ + Deoxyuridine <=> Uracil + deoxyribose-1-phosphate in the cytosol. deoxyuridine:orthophosphate 2-deoxy-D-ribosyltransferase (EC 2.4.2.1, 2.4.2.4, 2.4.2.23, 2.4.2.2), no gene assigned.
- Phosphate + H+ + Thymidine <=> Thymine + deoxyribose-1-phosphate in the cytosol. Thymidine:orthophosphate deoxyribosyltransferase (EC 2.4.2.4), no gene assigned.
- Phosphate + H+ + Cytidine <=> Cytosine + Ribose 1-phosphate in the cytosol. Cytidine:orthophosphate alpha-D-ribosyltransferase (EC 2.4.2.2), no gene assigned.
- H2O + CMP <=> ribose-5-phosphate + Cytosine in the cytosol. Cytidine-5'-monophosphate phosphoribo(deoxyribo)hydrolase (EC 3.2.2.10), no gene assigned.
- H2O + Cytidine <=> D-Ribose + Cytosine in the cytosol. Cytidine ribohydrolase (EC 3.2.2.8), no gene assigned.
- dGTP + Uridine => UMP + dGDP in the cytosol. dGTP:uridine 5'-phosphotransferase (EC 2.7.1.48), no gene assigned.
- Uridine + dUTP => UMP + dUDP in the cytosol. dUTP:uridine 5'-phosphotransferase (EC 2.7.1.48), no gene assigned.
- ATP + dUMP <=> ADP + dUDP in the cytosol. ATP:dTMP phosphotransferase (EC 2.7.4.4, 2.7.4.9), no gene assigned.
- H2O + CMP => Phosphate + H+ + Cytidine in the cytosol. Cytidine-5'-monophosphate phosphohydrolase (EC 3.1.3.5, 3.1.3.5), no gene assigned.
- ATP + Cytidine => ADP + CMP in the cytosol. ATP:cytidine 5'-phosphotransferase (EC 2.7.1.48), no gene assigned.
- UTP + Cytidine => UDP + CMP in the cytosol. UTP:cytidine 5'-phosphotransferase (EC 2.7.1.48), no gene assigned.
- GTP + Cytidine => GDP + CMP in the cytosol. GTP:cytidine 5'-phosphotransferase (EC 2.7.1.48), no gene assigned.
- ITP + Cytidine => CMP + IDP in the cytosol. ITP:cytidine 5'-phosphotransferase (EC 2.7.1.48), no gene assigned.
- H2O + H+ + Cytidine => NH3 + Uridine in the cytosol. Cytidine aminohydrolase (EC 3.5.4.5), no gene assigned.
- dGTP + Cytidine => CMP + dGDP in the cytosol. dGTP:cytidine 5'-phosphotransferase (EC 2.7.1.48), no gene assigned.
- dUTP + Cytidine => CMP + dUDP in the cytosol. dUTP:cytidine 5'-phosphotransferase (EC 2.7.1.48), no gene assigned.
- ATP + CMP <=> ADP + CDP in the cytosol. ATP:CMP phosphotransferase (EC 2.7.4.14), no gene assigned.
- H2O + 2 ATP + L-Glutamine + H2CO3 => 2 ADP + Phosphate + L-Glutamate + H+ + Carbamoylphosphate in the cytosol. Carbon-dioxide:L-glutamine amido-ligase (ADP-forming, (EC 6.3.5.5), no gene assigned.
- L-Aspartate + Carbamoylphosphate => Phosphate + 2 H+ + N-Carbamoyl-L-aspartate in the cytosol. Carbamoyl-phosphate:L-aspartate carbamoyltransferase (EC 2.1.3.2), no gene assigned.
- H2O + S-Dihydroorotate <=> H+ + N-Carbamoyl-L-aspartate in the cytosol. (S)-Dihydroorotate amidohydrolase (EC 3.5.2.3), no gene assigned.
- H2O + UppppU => UTP + UMP in the cytosol. P1,P4-Bis(5'-nucleosyl)-tetraphosphate nucleotidohydrolase (EC 3.6.1.17), no gene assigned.
- ATP + NH3 + UTP <=> ADP + Phosphate + CTP + 2 H+ in the cytosol. UTP:ammonia ligase(ADP-forming) (EC 6.3.4.2), no gene assigned.
- H2O + CTP => PPi + CMP in the cytosol. CTP pyrophosphohydrolase (EC 3.6.1.8), no gene assigned.
- H2O + ATP + L-Glutamine + UTP => ADP + Phosphate + L-Glutamate + CTP + 2 H+ in the cytosol. UTP:ammonia ligase(ADP-forming) (EC 6.3.4.2), no gene assigned.
- H2O + UTP => PPi + UMP in the cytosol. Uridine triphosphate pyrophosphohydrolase (EC 3.6.1.8, 3.6.1.19), no gene assigned.
- UTP + trdrd => H2O + dUTP + trdox in the cytosol. Ribonucleotide reductase: UTP (EC 1.17.4.2), no gene assigned.
- H2O + dUTP => PPi + dUMP in the cytosol. dUTP nucleotidohydrolase (EC 3.6.1.19, 3.6.1.23), no gene assigned.
- H2O + dUMP => Phosphate + H+ + Deoxyuridine in the cytosol. 5'-nucleotidase (dUMP) (EC 3.1.3.5, 3.1.3.5), no gene assigned.
- ATP + Deoxyuridine => ADP + dUMP in the cytosol. ATP:deoxyuridine 5'-phosphotransferase (EC 2.7.1.21), no gene assigned.
- NADH + H+ + Orotate => NAD + S-Dihydroorotate in the cytosol. (S)-Dihydroorotate:(acceptor) oxidoreductase (EC 1.3.1.14, 1.3.99.11, 1.3.3.2), no gene assigned.
- PRPP + Orotate => PPi + Orotidylic acid in the cytosol. Orotidine-5'-phosphate:pyrophosphate phosphoribosyltransferase (EC 2.4.2.10), no gene assigned.
- ATP + dTMP <=> ADP + dTDP in the cytosol. ATP:dTMP phosphotransferase (EC 2.7.4.12, 2.7.4.9), no gene assigned.
- H2O + Hydrouracil => H+ + 3-Ureidopropanoate in the cytosol. 5,6-Dihydrouracil amidohydrolase (EC 3.5.2.2), no gene assigned.
- H2O + H+ + Deoxycytidine => NH3 + Deoxyuridine in the cytosol. Deoxycytidine aminohydrolase (EC 3.5.4.14, 3.5.4.5), no gene assigned.
- H2O + Dihydrothymine => H+ + 3-Ureidoisobutyrate in the cytosol. 5,6-Dihydrothymine amidohydrolase (EC 3.5.2.2), no gene assigned.
- H2O + 2',3'-Cyclic UMP => 3'-UMP in the cytosol. 2',3'-Cyclic UMP 3'-nucleotidohydrolase (EC 3.1.4.16), no gene assigned.
- H2O + 3'-UMP => Phosphate + H+ + Uridine in the cytosol. Uridine 3'-monophosphate phosphohydrolase (EC 3.1.3.6), no gene assigned.
- H2O + 2',3'-Cyclic CMP => 3'-CMP in the cytosol. 2',3'-Cyclic CMP 3'-nucleotidohydrolase (EC 3.1.4.16), no gene assigned.
- H2O + 3'-CMP => Phosphate + H+ + Cytidine in the cytosol. Cytidine 3'-phosphate phosphohydrolase (EC 3.1.3.6), no gene assigned.
- NADP + trdrd => NADPH + H+ + trdox in the cytosol. TRDR (EC 1.6.4.5, 1.8.1.9), no gene assigned.